MAG9 (Sahak212/metabolic_models): purine ribonucleosides degradation
Organism: an organism or community that the file does not name
16 reactions and 4 genes.

- H2O + H+ + Adenosine => NH3 + Inosine in the cytosol. Adenosine aminohydrolase (EC 3.5.4.4), no gene assigned. KEGG R01560; MetaNetX MNXR95432.
- Phosphate + Inosine <=> Ribose 1-phosphate + HYXN in the cytosol. inosine:phosphate alpha-D-ribosyltransferase (EC 2.4.2.1), encoded by contig_201_pilon_pilon_583514_584245. KEGG R01863; MetaNetX MNXR103347.
- Phosphate + Deoxyinosine <=> HYXN + deoxyribose-1-phosphate in the cytosol. Deoxyinosine:orthophosphate ribosyltransferase (EC 2.4.2.2, 2.4.2.4), encoded by contig_201_pilon_pilon_935273_933975 or contig_201_pilon_pilon_583514_584245. KEGG R02748; MetaNetX MNXR103348.
- Phosphate + Deoxyguanosine <=> deoxyribose-1-phosphate + Guanine in the cytosol. Deoxyguanosine:orthophosphate ribosyltransferase (EC 2.4.2.2, 2.4.2.4), encoded by contig_201_pilon_pilon_935273_933975 or contig_201_pilon_pilon_583514_584245. KEGG R01969; MetaNetX MNXR103346.
- Phosphate + Guanosine <=> Ribose 1-phosphate + Guanine in the cytosol. guanosine:phosphate alpha-D-ribosyltransferase (EC 2.4.2.1), encoded by contig_201_pilon_pilon_583514_584245. KEGG R02147; MetaNetX MNXR103345.
- Ribose 1-phosphate <=> ribose-5-phosphate in the cytosol. D-Ribose 1,5-phosphomutase (EC 5.4.2.7, 2.7.5.6), encoded by contig_201_pilon_pilon_936444_935341 or contig_64_pilon_pilon_408192_409526. MetaNetX MNXR106810.
- Phosphate + Adenosine <=> Ribose 1-phosphate + Adenine in the cytosol. Adenosine:phosphate alpha-D-ribosyltransferase (EC 2.4.2.1), encoded by contig_201_pilon_pilon_583514_584245. KEGG R01561; MetaNetX MNXR103343.
- Phosphate + Deoxyadenosine <=> Adenine + deoxyribose-1-phosphate in the cytosol. Deoxyadenosine:orthophosphate ribosyltransferase (EC 2.4.2.1), encoded by contig_201_pilon_pilon_583514_584245. KEGG R02557; MetaNetX MNXR103344.
- Phosphate + Deoxyuridine <=> Uracil + deoxyribose-1-phosphate in the cytosol. deoxyuridine:orthophosphate 2-deoxy-D-ribosyltransferase (EC 2.4.2.2, 2.4.2.4), encoded by contig_201_pilon_pilon_935273_933975 or contig_201_pilon_pilon_583514_584245. KEGG R02484; MetaNetX MNXR97818.
- deoxyribose-1-phosphate <=> deoxyribose-5-phosphate in the cytosol. 2-Deoxy-D-ribose 1-phosphate 1,5-phosphomutase (EC 5.4.2.7, 2.7.5.6), encoded by contig_201_pilon_pilon_936444_935341. KEGG R02749; MetaNetX MNXR103116.
- Phosphate + Nebularine <=> Ribose 1-phosphate + Purine in the cytosol. purine-nucleoside:phosphate ribosyltransferase (EC 2.4.2.1), encoded by contig_201_pilon_pilon_583514_584245. KEGG R08368; MetaNetX MNXR103350.
- Ribose 1-phosphate <=> alpha-D-Ribose 5-phosphate in the cytosol. D-Ribose 1,5-phosphomutase (EC 5.4.2.7, 2.7.5.6), encoded by contig_201_pilon_pilon_936444_935341 or contig_64_pilon_pilon_408192_409526.
- Phosphate + N-Ribosylnicotinamide => H+ + Ribose 1-phosphate + Nicotinamide in the cytosol. N-Ribosylnicotinamide:orthophosphate ribosyltransferase (EC 2.4.2.1), encoded by contig_201_pilon_pilon_583514_584245. KEGG R02294; MetaNetX MNXR103048.
- Phosphate + Nicotinate D-ribonucleoside => H+ + Ribose 1-phosphate + Niacin in the cytosol. Nicotinate D-ribonucleoside:orthophosphate ribosyltransferase (EC 2.4.2.1), encoded by contig_201_pilon_pilon_583514_584245. KEGG R02295; MetaNetX MNXR102011.
- Phosphate + Xanthosine => Ribose 1-phosphate + XAN in the cytosol. Xanthosine:orthophosphate ribosyltransferase (EC 2.4.2.1), encoded by contig_201_pilon_pilon_583514_584245. KEGG R02297; MetaNetX MNXR103349.
- H2O + H+ + Deoxyadenosine => NH3 + Deoxyinosine in the cytosol. Deoxyadenosine aminohydrolase (EC 3.5.4.4), no gene assigned. KEGG R02556; MetaNetX MNXR97076.